Pathway: Biosynthesis of cofactors - Desulfovibrio aminophilus
KEGG pathway dami01240
Organism: Desulfovibrio aminophilus (Prokaryotes > Bacteria > Thermodesulfobacteriota > Desulfovibrio)
The steps and any description are KEGG's general ones. This genome's genes are matched to them by orthology.
Only part of this genome's gene assignments is listed here.
Class: Pathway map

## Reactions
Cobalt-sirohydrochlorin => Cobalt-factor III. Cobalt-sirohydrochlorin + S-Adenosyl-L-methionine <=> Cobalt-factor III + S-Adenosyl-L-homocysteine (R05808, EC 2.1.1.151). Catalysed by precorrin-2/cobalt-factor-2 C20-methyltransferase: cobI (ACEB74_16190).
Cobalt-precorrin 5B => Cobalt-precorrin 6. Cobalt-precorrin 5B + S-Adenosyl-L-methionine <=> Cobalt-precorrin 6 + S-Adenosyl-L-homocysteine (R07773, EC 2.1.1.195). Catalysed by cobalt-precorrin-5B (C1)-methyltransferase: cbiD (ACEB74_07410).
Precorrin 2 => Precorrin 3A. S-Adenosyl-L-methionine + Precorrin 2 <=> S-Adenosyl-L-homocysteine + Precorrin 3A + H+ (R03948, EC 2.1.1.130). Catalysed by precorrin-2/cobalt-factor-2 C20-methyltransferase: cobI.
L-Glutamate => L-Glutamyl-tRNA(Glu). tRNA(Glu) + L-Glutamate + ATP <=> L-Glutamyl-tRNA(Glu) + Diphosphate + AMP (R05578, EC 6.1.1.17). Catalysed by glutamyl-tRNA synthetase: gltX (ACEB74_06930).
L-Glutamyl-tRNA(Glu) => (S)-4-Amino-5-oxopentanoate. L-Glutamyl-tRNA(Glu) + NADPH + H+ <=> (S)-4-Amino-5-oxopentanoate + tRNA(Glu) + NADP+ (R04109, EC 1.2.1.70). Catalysed by glutamyl-tRNA reductase: hemA (ACEB74_02735).
O-Phospho-4-hydroxy-L-threonine => 2-Amino-3-oxo-4-phosphonooxybutyrate. O-Phospho-4-hydroxy-L-threonine + NAD+ <=> 2-Amino-3-oxo-4-phosphonooxybutyrate + NADH + H+ (R05681, EC 1.1.1.262). Catalysed by 4-hydroxythreonine-4-phosphate dehydrogenase: pdxA (ACEB74_16290).
2-Amino-3-oxo-4-phosphonooxybutyrate => 3-Amino-2-oxopropyl phosphate. 2-Amino-3-oxo-4-phosphonooxybutyrate <=> 3-Amino-2-oxopropyl phosphate + CO2 (R07406, EC 1.1.1.262). Catalysed by 4-hydroxythreonine-4-phosphate dehydrogenase: pdxA.
Orotate + 5-Phospho-alpha-D-ribose 1-diphosphate => Orotidine 5'-phosphate. Orotidine 5'-phosphate + Diphosphate <=> Orotate + 5-Phospho-alpha-D-ribose 1-diphosphate (R01870, EC 2.4.2.10). Catalysed by orotate phosphoribosyltransferase: pyrE (ACEB74_14275).
12,18-Didecarboxysiroheme <=> Fe-coproporphyrin III (R12001). Catalysed by Fe-coproporphyrin III synthase: ahbC (ACEB74_16695).
L-Methionine => S-Adenosyl-L-methionine. Orthophosphate + Diphosphate + S-Adenosyl-L-methionine <=> ATP + L-Methionine + H2O (R00177, EC 2.5.1.6). Catalysed by S-adenosylmethionine synthetase: metK (ACEB74_15185).
